Stickland Reaction in an organism or community that the file does not name
Subsystem of SRR9206367.asm1 (Gibbons-Lab/2021_microbiome_course_data), a genome-scale metabolic model of an organism or community that the file does not name. It holds 3 reactions and 2 genes.
The model file names no subsystems; reactions are grouped by the subsystem or pathway that their identifiers have in BiGG, VMH, KEGG or MetaCyc, so a group may be only a fragment of its pathway.

1. Branched-chain-amino-acid transaminase (ILETA2)
   (S)-3-Methyl-2-oxopentanoate + L-Glutamate <-> 2-Oxoglutarate + L-Isoleucine  (cytosol)
   Genes: k141_35_86

2. OIVD2E
   (S)-3-Methyl-2-oxopentanoate + CoA + 4 H+ + NAD+ -> CO2 + 2-methylbutanoyl-CoA + NADH  (cytosol)

3. VOR2bE
   3-Methyl-2-oxobutanoate + CoA + Oxidized ferredoxin -> CO2 + Reduced ferredoxin + H+ + Isobutyryl-CoA  (cytosol)
   Genes: k141_23_155